# Phosphatidylethanolamine Biosynthesis PE(20:2(11Z,14Z)/24:1(15Z)) (SMP0087809, PW088828)

Organism: Rattus norvegicus
Category: Metabolic
Propagated by homology from PW016361

## Summary
Phosphatidylethanolamines (PE) are a class of phospholipids that incorporate a phosphoric acid headgroup into a diacylglycerol backbone. They are the second most abundant phospholipid in eukaryotic cell membranes, and contrary to phosphatidylcholine, it is concentrated with phosphatidylserine in the cell membrane's inner leaflet. In the visualization, all enzymes that are dark green in colour are membrane-localized. The first pathway synthesizes phosphatidylethanolamine from ethanolamine via the Kennedy pathway. First, the cytosol-localized enzyme choline/ethanolamine kinase catalyzes the conversion of choline into phosphocholine. Second, choline-phosphate cytidylyltransferase, localized to the endoplasmic reticulum membrane, catalyzes the conversion of phosphocholine to CDP-choline. Last, choline/ethanolaminephosphotransferase catalyzes phosphatidylcholine biosynthesis from CDP-choline. It requires either magnesium or manganese ions as cofactors. Phosphatidylethanolamine is also synthesized from phosphatidylserine at the mitochondrial inner membrane by phosphatidylserine decarboxylase. Phosphatidylserine, itself, is synthesized using a base-exchange reaction with phosphatidylcholine. This reaction is catalyzed by phosphatidylserine synthase which is located in the endoplasmic reticulum membrane.

## Proteins
Phosphatidylserine decarboxylase proenzyme, mitochondrial (Pisd, D3ZAW2); Phosphatidylserine synthase 1 (Ptdss1, Q5PQL5); Ethanolamine-phosphate cytidylyltransferase (Pcyt2, O88637); Choline kinase alpha (Chka, Q01134); Cholinephosphotransferase 1 (Chpt1, Q66H21)

## Metabolites
Adenosine diphosphate; Adenosine triphosphate; CDP-Ethanolamine; Carbon dioxide; Choline; Cytidine monophosphate; Cytidine triphosphate; DG(20:2(11Z,14Z)/24:1(15Z)/0:0); Ethanolamine; Hydrogen Ion; L-Serine; O-Phosphoethanolamine; PC(20:2(11Z,14Z)/24:1(15Z)); PE(20:2(11Z,14Z)/24:1(15Z)); PS(20:2(11Z,14Z)/24:1(15Z)); Pyrophosphate

## Reactions and transport
1. L-Serine + PC(20:2(11Z,14Z)/24:1(15Z)) => Choline + PS(20:2(11Z,14Z)/24:1(15Z)); enzyme: Phosphatidylserine synthase 1 (Ptdss1); EC 2.7.8.-
2. Transport: PS(20:2(11Z,14Z)/24:1(15Z)) [Endoplasmic Reticulum Membrane] => PS(20:2(11Z,14Z)/24:1(15Z)) [Mitochondrial Inner Membrane]
3. PS(20:2(11Z,14Z)/24:1(15Z)) => PE(20:2(11Z,14Z)/24:1(15Z)) + Carbon dioxide; enzyme: Phosphatidylserine decarboxylase proenzyme, mitochondrial (Pisd)
4. Transport: PE(20:2(11Z,14Z)/24:1(15Z)) [Endoplasmic Reticulum Membrane] => PE(20:2(11Z,14Z)/24:1(15Z)) [Mitochondrial Inner Membrane]
5. Ethanolamine + Adenosine triphosphate => Adenosine diphosphate + Hydrogen Ion + O-Phosphoethanolamine; enzyme: Choline/ethanolamine kinase (Chka); EC 2.7.1.82
6. Cytidine triphosphate + O-Phosphoethanolamine => CDP-Ethanolamine + Pyrophosphate; enzyme: Ethanolamine-phosphate cytidylyltransferase (Pcyt2); EC 2.7.7.14
7. CDP-Ethanolamine + DG(20:2(11Z,14Z)/24:1(15Z)/0:0) => Cytidine monophosphate + PE(20:2(11Z,14Z)/24:1(15Z)); enzyme: Cholinephosphotransferase 1 (Chpt1)

## Linked pathways
Phosphatidylcholine Biosynthesis via PC(20:2(11Z,14Z)/24:1(15Z))